One subsystem of BiGGr 1441627_14, a genome-scale metabolic model of Escherichia coli str. Sanji (genome 1441627.14): 68 reactions and 68 genes.
The model file names no subsystems; reactions are grouped by the subsystem or pathway that their identifiers have in BiGG, VMH, KEGG or MetaCyc, so a group may be only a fragment of its pathway.

1. sulfate transport via ABC system (periplasm), EC 3.6.3.25
   ATP(4-) [cytosol] + water [cytosol] + sulfate [periplasm] => ADP(3-) [cytosol] + hydron [cytosol] + hydrogenphosphate [cytosol] + sulfate [cytosol]
   Genes: (CNLHDLOB_02475 and CNLHDLOB_02476 and CNLHDLOB_02474 and CNLHDLOB_02477) or (CNLHDLOB_00826 and CNLHDLOB_00827 and CNLHDLOB_00825) or (CNLHDLOB_02474 and CNLHDLOB_02475 and CNLHDLOB_02476 and CNLHDLOB_04099)

2. nitrite transport in via proton symport, reversible (periplasm)
   hydron [periplasm] + nitrite [periplasm] <=> hydron [cytosol] + nitrite [cytosol]
   Genes: CNLHDLOB_01323 or CNLHDLOB_03489

3. chloride transport out via proton antiport (2:1) (periplasm)
   2 chloride [periplasm] + hydron [cytosol] => 2 chloride [cytosol] + hydron [periplasm]
   Genes: CNLHDLOB_00150

4. potassium transport in via proton symport (periplasm)
   hydron [periplasm] + potassium(1+) [periplasm] => hydron [cytosol] + potassium(1+) [cytosol]
   Genes: (CNLHDLOB_03977 and CNLHDLOB_01397 and CNLHDLOB_03410) or CNLHDLOB_01351 or CNLHDLOB_03881

5. selenate glutathione reductase
   4 glutathionate(1-) + 2 hydron + selenite(2-) => selenodiglutathione(2-) + glutathione disulfide(2-) + 3 water  (cytosol)

6. selenate glutathione reductase II
   selenodiglutathione(2-) + hydron + NADPH(4-) => glutathioselenol(1-) + glutathionate(1-) + NADP(3-)  (cytosol)

7. selenate glutathione reductase III
   glutathioselenol(1-) + NADPH(4-) => glutathionate(1-) + NADP(3-) + selanide  (cytosol)

8. arsenate reductase, EC 1.20.4.1
   arsenate(3-) + 2 glutathionate(1-) => arsenite(3-) + glutathione disulfide(2-) + water  (cytosol)
   Genes: CNLHDLOB_02540

9. magnesium (Mg+2) transport in/out via proton antiport (periplasm)
   2 hydron [cytosol] + magnesium(2+) [periplasm] <=> 2 hydron [periplasm] + magnesium(2+) [cytosol]

10. aerobactin secretion (to periplasm)
   aerobactinate(3-) [cytosol] + hydron [periplasm] => aerobactinate(3-) [periplasm] + hydron [cytosol]

11. enterochelin transport (secretion periplasm)
   enterobactin [periplasm] + hydron [periplasm] => enterobactin [extracellular space] + hydron [cytosol]
   Genes: CNLHDLOB_03151

12. ferroxidase, EC 1.16.3.1
   4 iron(2+) + 4 hydron + dioxygen => 4 iron(3+) + 2 water  (periplasm)
   Genes: CNLHDLOB_00118 or CNLHDLOB_03457

13. iron (III) transport via ABC system (periplasm to cytoplasm), EC 3.6.3.30
   ATP(4-) [cytosol] + iron(3+) [periplasm] + water [cytosol] => ADP(3-) [cytosol] + iron(3+) [cytosol] + hydron [cytosol] + hydrogenphosphate [cytosol]

14. cadmium (Cd+2) transport out via proton antiport (periplasm)
   cadmium(2+) [cytosol] + hydron [periplasm] => cadmium(2+) [periplasm] + hydron [cytosol]
   Genes: CNLHDLOB_04096 or CNLHDLOB_00814

15. cadmium (+2) transport in via permease (no H+)
   cadmium(2+) [periplasm] => cadmium(2+) [cytosol]
   Genes: CNLHDLOB_03155

16. Cadmium (Cd+2) ABC transporter (periplasm), EC 3.6.3.3, 3.6.3.46
   ATP(4-) [cytosol] + cadmium(2+) [cytosol] + water [cytosol] => ADP(3-) [cytosol] + cadmium(2+) [periplasm] + hydron [cytosol] + hydrogenphosphate [cytosol]
   Genes: CNLHDLOB_03588

17. iron (II) transport in via proton symport (periplasm)
   iron(2+) [periplasm] + hydron [periplasm] => iron(2+) [cytosol] + hydron [cytosol]
   Genes: CNLHDLOB_02442

18. iron (Fe+2) transport out via proton antiport (periplasm)
   iron(2+) [cytosol] + hydron [periplasm] => iron(2+) [periplasm] + hydron [cytosol]
   Genes: CNLHDLOB_04096

19. iron (II) transport via ABC system (periplasm)
   ATP(4-) [cytosol] + iron(2+) [periplasm] + water [cytosol] => ADP(3-) [cytosol] + iron(2+) [cytosol] + hydron [cytosol] + hydrogenphosphate [cytosol]
   Genes: CNLHDLOB_03530

20. iron (+2) transport in via permease (no H+)
   iron(2+) [periplasm] => iron(2+) [cytosol]
   Genes: CNLHDLOB_03155

21. sodium proton antiporter (H:NA is 1.5) (periplasm)
   3 hydron [periplasm] + 2 sodium(1+) [cytosol] => 3 hydron [cytosol] + 2 sodium(1+) [periplasm]
   Genes: CNLHDLOB_01280

22. calcium / sodium antiporter (1:1)
   calcium(2+) [cytosol] + sodium(1+) [periplasm] <=> calcium(2+) [periplasm] + sodium(1+) [cytosol]
   Genes: CNLHDLOB_03314

23. sodium proton antiporter (H:NA is 2) (periplasm)
   2 hydron [periplasm] + sodium(1+) [cytosol] => 2 hydron [cytosol] + sodium(1+) [periplasm]
   Genes: CNLHDLOB_00017

24. sodium transport out via proton antiport (cytoplasm to periplasm)
   hydron [periplasm] + sodium(1+) [cytosol] => hydron [cytosol] + sodium(1+) [periplasm]
   Genes: CNLHDLOB_00905 or CNLHDLOB_01315

25. zinc (Zn+2) transport out via proton antiport (periplasm)
   hydron [periplasm] + zinc(2+) [cytosol] => hydron [cytosol] + zinc(2+) [periplasm]
   Genes: CNLHDLOB_04096 or CNLHDLOB_00814

26. zinc (Zn+2) transport via ABC system (periplasm), EC 3.6.3.5
   ATP(4-) [cytosol] + water [cytosol] + zinc(2+) [periplasm] => ADP(3-) [cytosol] + hydron [cytosol] + hydrogenphosphate [cytosol] + zinc(2+) [cytosol]
   Genes: CNLHDLOB_01908 and CNLHDLOB_01907 and CNLHDLOB_01906

27. Zinc (Zn+2) ABC transporter, efflux (periplasm), EC 3.6.3.5
   ATP(4-) [cytosol] + water [cytosol] + zinc(2+) [cytosol] => ADP(3-) [cytosol] + hydron [cytosol] + hydrogenphosphate [cytosol] + zinc(2+) [periplasm]
   Genes: CNLHDLOB_03588

28. zinc transport in via permease (no H+)
   zinc(2+) [periplasm] => zinc(2+) [cytosol]
   Genes: CNLHDLOB_03155

29. potassium transport out via proton antiport (periplasm)
   hydron [periplasm] + potassium(1+) [cytosol] => hydron [cytosol] + potassium(1+) [periplasm]
   Genes: CNLHDLOB_03472 or CNLHDLOB_00046 or CNLHDLOB_01315 or CNLHDLOB_00905

30. Potassium ABC transporter (periplasm), EC 3.6.3.10, 3.6.3.12
   ATP(4-) [cytosol] + water [cytosol] + potassium(1+) [periplasm] => ADP(3-) [cytosol] + hydron [cytosol] + potassium(1+) [cytosol] + hydrogenphosphate [cytosol]
   Genes: CNLHDLOB_00759 and CNLHDLOB_00758 and CNLHDLOB_00757

31. mercury (Hg+2) transport out via proton antiport (periplasm)
   hydron [periplasm] + mercury(2+) [cytosol] => hydron [cytosol] + mercury(2+) [periplasm]
   Genes: CNLHDLOB_04096

32. sulfate transport in via proton symport (periplasm to cytoplasm)
   hydron [periplasm] + sulfate [periplasm] => hydron [cytosol] + sulfate [cytosol]
   Genes: CNLHDLOB_02465

33. Cuprous Oxidase (Cu+1), EC 1.16.3
   4 copper(1+) + 4 hydron + dioxygen => 4 copper(2+) + 2 water  (periplasm)
   Genes: CNLHDLOB_00118

34. copper transport in via permease (no H+)
   copper(2+) [periplasm] => copper(2+) [cytosol]
   Genes: CNLHDLOB_03155

35. Copper (Cu+2) ABC transporter (periplasm), EC 3.6.3, 3.6.3.4
   ATP(4-) [cytosol] + copper(2+) [cytosol] + water [cytosol] => ADP(3-) [cytosol] + copper(2+) [periplasm] + hydron [cytosol] + hydrogenphosphate [cytosol]
   Genes: CNLHDLOB_03588

36. cobalt (Co+2) transport out via proton antiport (periplasm)
   cobalt(2+) [cytosol] + hydron [periplasm] => cobalt(2+) [periplasm] + hydron [cytosol]
   Genes: CNLHDLOB_00814 or CNLHDLOB_04096

37. cobalt transport in via permease (no H+)
   cobalt(2+) [periplasm] => cobalt(2+) [cytosol]
   Genes: CNLHDLOB_03155 or CNLHDLOB_03946

38. Cobalt (Co+2) ABC transporter (periplasm)
   ATP(4-) [cytosol] + cobalt(2+) [cytosol] + water [cytosol] => ADP(3-) [cytosol] + cobalt(2+) [periplasm] + hydron [cytosol] + hydrogenphosphate [cytosol]
   Genes: CNLHDLOB_03588

39. calcium (Ca+2) transport out via proton antiport (periplasm)
   calcium(2+) [cytosol] + hydron [periplasm] => calcium(2+) [periplasm] + hydron [cytosol]
   Genes: CNLHDLOB_01315

40. nickle (Ni+2) transport out via proton antiport (periplasm)
   hydron [periplasm] + nickel(2+) [cytosol] => hydron [cytosol] + nickel(2+) [periplasm]
   Genes: CNLHDLOB_04096 or CNLHDLOB_00814

41. nickel transport via ABC system (uptake, periplasm), EC 3.6.3.24
   ATP(4-) [cytosol] + water [cytosol] + nickel(2+) [periplasm] => ADP(3-) [cytosol] + hydron [cytosol] + nickel(2+) [cytosol] + hydrogenphosphate [cytosol]
   Genes: (CNLHDLOB_03599 and CNLHDLOB_03595 and CNLHDLOB_03598 and CNLHDLOB_03596 and CNLHDLOB_03597) or CNLHDLOB_04514

42. Nickle (Ni+2) ABC transporter (periplasm), EC 3.6.3.24
   ATP(4-) [cytosol] + water [cytosol] + nickel(2+) [cytosol] => ADP(3-) [cytosol] + hydron [cytosol] + nickel(2+) [periplasm] + hydrogenphosphate [cytosol]
   Genes: CNLHDLOB_03588

43. nickel (+2) transport in via permease (no H+)
   nickel(2+) [periplasm] => nickel(2+) [cytosol]
   Genes: CNLHDLOB_03946

44. manganese (Mn+2) transport out via proton antiport (periplasm)
   hydron [periplasm] + manganese(2+) [cytosol] => hydron [cytosol] + manganese(2+) [periplasm]
   Genes: CNLHDLOB_04096 or CNLHDLOB_00814

45. manganese transport in via permease (no H+)
   manganese(2+) [periplasm] => manganese(2+) [cytosol]
   Genes: CNLHDLOB_03155

46. phosphate reversible transport via symport (periplasm)
   hydron [periplasm] + hydrogenphosphate [periplasm] => hydron [cytosol] + hydrogenphosphate [cytosol]
   Genes: CNLHDLOB_03612 or CNLHDLOB_03106

47. nitrate transport in via nitrite antiport (periplasm)
   nitrite [cytosol] + nitrate [periplasm] => nitrite [periplasm] + nitrate [cytosol]
   Genes: CNLHDLOB_01323 or CNLHDLOB_01549

48. Enterochelin Esterase, EC 3.1.1
   enterobactin + 3 water => 3 N-(2,3-dihydroxybenzoyl)-L-serinate + 3 hydron  (cytosol)
   Genes: CNLHDLOB_00646

49. Copper (Cu +1) ABC transporter (periplasm), EC 3.6.3.54
   ATP(4-) [cytosol] + copper(1+) [cytosol] + water [cytosol] => ADP(3-) [cytosol] + copper(1+) [periplasm] + hydron [cytosol] + hydrogenphosphate [cytosol]
   Genes: CNLHDLOB_00555

50. Mercury (Hg+2) ABC transporter (periplasm)
   ATP(4-) [cytosol] + water [cytosol] + mercury(2+) [cytosol] => ADP(3-) [cytosol] + hydron [cytosol] + mercury(2+) [periplasm] + hydrogenphosphate [cytosol]
   Genes: CNLHDLOB_03588

51. silver transport out via proton antiport
   silver(1+) [cytosol] + hydron [extracellular space] => silver(1+) [extracellular space] + hydron [cytosol]
   Genes: CNLHDLOB_00614 and CNLHDLOB_00616 and CNLHDLOB_00615 and CNLHDLOB_00617

52. ammonia reversible transport (periplasm)
   ammonium [periplasm] <=> ammonium [cytosol]
   Genes: CNLHDLOB_00523

53. phosphate transport via ABC system (uptake, periplasm), EC 3.6.3.27
   ATP(4-) [cytosol] + water [cytosol] + hydrogenphosphate [periplasm] => ADP(3-) [cytosol] + hydron [cytosol] + 2 hydrogenphosphate [cytosol]
   Genes: CNLHDLOB_03858 and CNLHDLOB_03860 and CNLHDLOB_03861 and CNLHDLOB_03859

54. tungstate transport via ABC system (periplasm), EC 3.6.3.55
   ATP(4-) [cytosol] + water [cytosol] + tungstate [periplasm] => ADP(3-) [cytosol] + hydron [cytosol] + hydrogenphosphate [cytosol] + tungstate [cytosol]
   Genes: CNLHDLOB_00826 and CNLHDLOB_00827 and CNLHDLOB_00825

55. molybdate transport via ABC system (periplasm), EC 3.6.3.29
   ATP(4-) [cytosol] + water [cytosol] + molybdate [periplasm] => ADP(3-) [cytosol] + hydron [cytosol] + molybdate [cytosol] + hydrogenphosphate [cytosol]
   Genes: (CNLHDLOB_00826 and CNLHDLOB_00827 and CNLHDLOB_00825) or (CNLHDLOB_02474 and CNLHDLOB_02475 and CNLHDLOB_02476 and CNLHDLOB_04099) or (CNLHDLOB_02477 and CNLHDLOB_02474 and CNLHDLOB_02475 and CNLHDLOB_02476)

56. Magnesium (Mg+2) ABC transporter (ubtake, periplasm), EC 3.6.3.2
   ATP(4-) [cytosol] + water [cytosol] + magnesium(2+) [periplasm] => ADP(3-) [cytosol] + hydron [cytosol] + magnesium(2+) [cytosol] + hydrogenphosphate [cytosol]
   Genes: CNLHDLOB_04514

57. magnesium (+2) transport in via diffusion
   magnesium(2+) [periplasm] => magnesium(2+) [cytosol]
   Genes: CNLHDLOB_03946

58. selenatenate transport via ABC system (periplasm)
   ATP(4-) [cytosol] + water [cytosol] + selenate [periplasm] => ADP(3-) [cytosol] + hydron [cytosol] + hydrogenphosphate [cytosol] + selenate [cytosol]
   Genes: (CNLHDLOB_02475 and CNLHDLOB_02474 and CNLHDLOB_02477 and CNLHDLOB_02476) or (CNLHDLOB_02475 and CNLHDLOB_02474 and CNLHDLOB_04099 and CNLHDLOB_02476)

59. selenate reductase
   menaquinol-8 + selenate => water + menaquinone-8 + selenite(2-)  (cytosol)
   Genes: CNLHDLOB_01634 and CNLHDLOB_01635 and CNLHDLOB_01633 and CNLHDLOB_01632

60. chloride ion transport in via diffusion (periplasm)
   chloride [periplasm] => chloride [cytosol]
   Genes: CNLHDLOB_01637

61. phosphate export via facillated diffusion (periplasm)
   hydrogenphosphate [cytosol] => hydrogenphosphate [periplasm]
   Genes: CNLHDLOB_04202

62. aminoalkylphosphonate N-acetyltransferase
   acetyl-CoA(4-) + (aminomethyl)phosphonate(1-) => (acetamidomethyl)phosphonate(1-) + coenzyme A(4-)  (cytosol)
   Genes: CNLHDLOB_04288

63. selenite ABC transporter (periplasm)
   ATP(4-) [cytosol] + water [cytosol] + selenite(2-) [periplasm] => ADP(3-) [cytosol] + hydron [cytosol] + hydrogenphosphate [cytosol] + selenite(2-) [cytosol]
   Genes: (CNLHDLOB_02475 and CNLHDLOB_02474 and CNLHDLOB_02477 and CNLHDLOB_02476) or (CNLHDLOB_02475 and CNLHDLOB_02474 and CNLHDLOB_04099 and CNLHDLOB_02476)

64. o2 transport via diffusion (periplasm)
   dioxygen [periplasm] <=> dioxygen [cytosol]
   Genes: none (spontaneous)

65. Hydrogen sulfide oxidation
   hydrogen sulfide + 2 dioxygen => 2 hydron + sulfate  (cytosol)

66. NO transport (diffusion)
   nitric oxide [periplasm] <=> nitric oxide [cytosol]
   Genes: none (spontaneous)

67. nitrious oxide transport (diffusion)
   dinitrogen oxide [periplasm] <=> dinitrogen oxide [cytosol]
   Genes: none (spontaneous)

68. SO2 transport via diffusion (periplasm)
   sulfur dioxide [periplasm] <=> sulfur dioxide [cytosol]
   Genes: none (spontaneous)

Genes: CNLHDLOB_02475, CNLHDLOB_02476, CNLHDLOB_02474, CNLHDLOB_02477, CNLHDLOB_00826, CNLHDLOB_00827, CNLHDLOB_00825, CNLHDLOB_04099, CNLHDLOB_03977, CNLHDLOB_01397, CNLHDLOB_03410, CNLHDLOB_01351, CNLHDLOB_03881, CNLHDLOB_03530, CNLHDLOB_00646, CNLHDLOB_03151, CNLHDLOB_00555, CNLHDLOB_03588, CNLHDLOB_00118, CNLHDLOB_03457, CNLHDLOB_00614, CNLHDLOB_00616, CNLHDLOB_00615, CNLHDLOB_00617, CNLHDLOB_04096, CNLHDLOB_00814, CNLHDLOB_01908, CNLHDLOB_01907, CNLHDLOB_01906, CNLHDLOB_02442, CNLHDLOB_00759, CNLHDLOB_00758, CNLHDLOB_00757, CNLHDLOB_01280, CNLHDLOB_00017, CNLHDLOB_00523, CNLHDLOB_01323, CNLHDLOB_03489, CNLHDLOB_01549, CNLHDLOB_03858, CNLHDLOB_03860, CNLHDLOB_03861, CNLHDLOB_03859, CNLHDLOB_03599, CNLHDLOB_03595, CNLHDLOB_03598, CNLHDLOB_03596, CNLHDLOB_03597, CNLHDLOB_04514, CNLHDLOB_02540, CNLHDLOB_03472, CNLHDLOB_00046, CNLHDLOB_01315, CNLHDLOB_00905, CNLHDLOB_02465, CNLHDLOB_03155, CNLHDLOB_03946, CNLHDLOB_03314, CNLHDLOB_00150, CNLHDLOB_01634, CNLHDLOB_01635, CNLHDLOB_01633, CNLHDLOB_01632, CNLHDLOB_03612, CNLHDLOB_03106, CNLHDLOB_01637, CNLHDLOB_04202, CNLHDLOB_04288

Subsystem: Inorganic Ion Transport and Metabolism